Path2Models BMID000000141776: Valine, leucine and isoleucine biosynthesis
Organism: Erwinia billingiae (strain Eb661)
24 reactions and 29 genes.
The model assigns no subsystems; reactions are grouped by the KEGG pathway of their KEGG reaction, so a group may be only a fragment of its pathway. Arrows are two-way because the pipeline did not curate directions.

- H2O + citraconate(2-) <-> D-erythro-3-methylmalate(2-) in the intracellular. R03898 (EC 4.2.1.35), encoded by leuC or leuD or leuD or leuC.
- NADH(2-) + CO(2) + 2-oxobutanoate <-> D-erythro-3-methylmalate(2-) + NAD(+) in the intracellular. (2R,3S)-3-methylmalate:NAD+ oxidoreductase (EC 1.1.1.85, 1.1.1.n5), encoded by leuB.
- H(+) + NADH(2-) + (2S)-2-isopropyl-3-oxosuccinate(2-) <-> NAD(+) + (2R,3S)-3-isopropylmalate(2-) in the intracellular. 3-Isopropylmalate:NAD+ oxidoreductase (EC 1.1.1.85), encoded by leuB or MetaCyc_GHYX_742_MONOMER.
- (2R,3S)-3-isopropylmalate(2-) <-> 2-isopropylmaleate(2-) + H2O in the intracellular. 3-Isopropylmalate hydro-lyase (EC 4.2.1.33), encoded by leuC or leuD or leuD or leuC or MetaCyc_GHYX_663_MONOMER or MetaCyc_GHYX_740_MONOMER or MetaCyc_GHYX_741_MONOMER.
- (2S)-2-isopropylmalate(2-) <-> 2-isopropylmaleate(2-) + H2O in the intracellular. 2-Isopropylmalate hydro-lyase (EC 4.2.1.33), encoded by leuC or leuD or leuD or leuC or MetaCyc_GHYX_663_MONOMER or MetaCyc_GHYX_740_MONOMER or MetaCyc_GHYX_741_MONOMER.
- H(+) + NADH(2-) + NH4(+) + 4-methyl-2-oxopentanoate <-> L-leucine zwitterion + H2O + NAD(+) in the intracellular. L-leucine:NAD+ oxidoreductase (deaminating) (EC 1.4.1.9), encoded by EBC_RS02350.
- 4-methyl-2-oxopentanoate + L-glutamate <-> L-leucine zwitterion + 2-oxoglutarate in the intracellular. L-Leucine:2-oxoglutarate aminotransferase (EC 2.6.1.42, 2.6.1.6, 2.6.1.67), encoded by EBC_RS02350 or MetaCyc_GHYX_196_MONOMER.
- 3-methyl-2-oxobutanoate + L-glutamate <-> L-valine zwitterion + 2-oxoglutarate in the intracellular. L-Valine:2-oxoglutarate aminotransferase (EC 2.6.1.42, 2.6.1.6), encoded by EBC_RS02350 or EBC_RS17115 or EBC_RS24410 or MetaCyc_GHYX_196_MONOMER.
- 2-oxoglutarate + L-isoleucine zwitterion <-> (S)-3-methyl-2-oxovalerate + L-glutamate in the intracellular. L-Isoleucine:2-oxoglutarate aminotransferase (EC 2.6.1.42, 2.6.1.67), encoded by EBC_RS02350 or MetaCyc_GHYX_196_MONOMER.
- H2O + (S)-3-methyl-2-oxovalerate <-> (2R,3R)-2,3-dihydroxy-3-methylpentanoate in the intracellular. (R)-2,3-Dihydroxy-3-methylpentanoate hydro-lyase (EC 4.2.1.9), encoded by ilvD or MetaCyc_GHYX_197_MONOMER.
- H(+) + (R)-3-hydroxy-3-methyl-2-oxopentanoate + NADPH <-> (2R,3R)-2,3-dihydroxy-3-methylpentanoate + NADP(+) in the intracellular. (R)-2,3-Dihydroxy-3-methylpentanoate:NADP+ oxidoreductase (isomerizing) (EC 1.1.1.86), encoded by ilvC.
- H(+) + 3-hydroxy-3-methyl-2-oxobutanoate + NADPH <-> NADP(+) + 2,3-dihydroxy-3-methylbutanoate in the intracellular. (R)-2,3-Dihydroxy-3-methylbutanoate:NADP+ oxidoreductase (isomerizing) (EC 1.1.1.86), encoded by ilvC.
- 2,3-dihydroxy-3-methylbutanoate <-> H2O + 3-methyl-2-oxobutanoate in the intracellular. 2,3-Dihydroxy-3-methylbutanoate hydro-lyase (EC 4.2.1.9), encoded by ilvD or MetaCyc_GHYX_197_MONOMER.
- H2O + acetyl-CoA(4-) + 3-methyl-2-oxobutanoate <-> H(+) + CoA + (2S)-2-isopropylmalate(2-) in the intracellular. acetyl-CoA:3-methyl-2-oxobutanoate C-acetyltransferase (thioester-hydrolysing, carboxymethyl-forming) (EC 2.3.3.13, 4.1.3.12), encoded by leuA or leuA or MetaCyc_GHYX_396_MONOMER or MetaCyc_GHYX_743_MONOMER.
- 3-methyl-2-oxobutanoate + L-alanine zwitterion <-> L-valine zwitterion + pyruvate in the intracellular. L-Valine:pyruvate aminotransferase (EC 2.6.1.66), encoded by EBC_RS17115 or EBC_RS24410 or EBC_RS02350 or MetaCyc_GHYX_4650_MONOMER.
- H(+) + 2-oxobutanoate + pyruvate <-> (S)-2-hydroxy-2-ethyl-3-oxobutanoate + CO(2) in the intracellular. pyruvate:2-oxobutanoate acetaldehydetransferase (decarboxylating) (EC 2.2.1.6, 4.1.3.18), encoded by alsS or ilvG or ilvI or ilvN or MetaCyc_GHYX_195_MONOMER or MetaCyc_GHYX_14_MONOMER or MetaCyc_GHYX_744_MONOMER or MetaCyc_GHYX_745_MONOMER.
- (S)-2-hydroxy-2-ethyl-3-oxobutanoate <-> (R)-3-hydroxy-3-methyl-2-oxopentanoate in the intracellular. (S)-2-Aceto-2-hydroxybutanoate:NADP+ oxidoreductase (isomerizing) (EC 1.1.1.86, 5.4.99.3), encoded by ilvC.
- H(+) + 2 pyruvate <-> CO(2) + 2-acetyllactate in the intracellular. pyruvate:pyruvate acetaldehydetransferase (decarboxylating) (EC 2.2.1.6, 4.1.3.18), encoded by alsS or ilvG or ilvI or ilvN or MetaCyc_GHYX_195_MONOMER or MetaCyc_GHYX_14_MONOMER or MetaCyc_GHYX_744_MONOMER or MetaCyc_GHYX_745_MONOMER.
- 3-hydroxy-3-methyl-2-oxobutanoate <-> 2-acetyllactate in the intracellular. 2-Acetolactate methylmutase (EC 1.1.1.86, 5.4.99.3), encoded by ilvC.
- H(+) + (2S)-2-isopropyl-3-oxosuccinate(2-) <-> CO(2) + 4-methyl-2-oxopentanoate in the intracellular. R01652 (EC 1.1.1.85), encoded by leuB.
- H(+) + NADH(2-) + NH4(+) + 3-methyl-2-oxobutanoate <-> L-valine zwitterion + H2O + NAD(+) in the intracellular. L-Valine:NAD+ oxidoreductase(deaminating) (EC 1.4.1.23, 1.4.1.9), encoded by EBC_RS02350 or EBC_RS17115 or EBC_RS24410.
- H2O + L-isoleucine zwitterion + NAD(+) <-> H(+) + NADH(2-) + NH4(+) + (S)-3-methyl-2-oxovalerate in the intracellular. L-Isoleucine:NAD+ oxidoreductase(deaminating) (EC 1.4.1.9), encoded by EBC_RS02350.
- NH4(+) + 2-oxobutanoate <-> L-threonine zwitterion in the intracellular. L-threonine ammonia-lyase (2-oxobutanoate-forming) (EC 4.3.1.19), encoded by ilvA or MetaCyc_GHYX_198_MONOMER or MetaCyc_GHYX_2545_MONOMER.
- H2O + citraconate(2-) <-> D-citramalate(2-) in the intracellular. (R)-2-Methylmalate hydro-lyase (EC 4.2.1.35), encoded by leuC or leuD or leuD or leuC.